A KEGG organism pathway
Organism: Helicobacter pylori oki102 (Prokaryotes > Bacteria > Campylobacterota > Helicobacter)
The steps and any description are KEGG's general ones. This genome's genes are matched to them by orthology.

Reaction sequence 1:
1) Phosphatidate => CDP-diacylglycerol. CTP + Phosphatidate <=> Diphosphate + CDP-diacylglycerol (R01799, EC 2.7.7.41). Catalysed by phosphatidate cytidylyltransferase: HPOKI102_01385.
2) CDP-diacylglycerol => Phosphatidylserine. CDP-diacylglycerol + L-Serine <=> CMP + Phosphatidylserine (R01800, EC 2.7.8.8). Catalysed by CDP-diacylglycerol---serine O-phosphatidyltransferase: HPOKI102_02180.
3) Phosphatidylserine => Phosphatidylethanolamine. Phosphatidylserine <=> Phosphatidylethanolamine + CO2 (R02055, EC 4.1.1.65). Catalysed by phosphatidylserine decarboxylase: HPOKI102_00475.

Further reactions:
  1,2-Diacyl-sn-glycerol => Phosphatidate. ATP + 1,2-Diacyl-sn-glycerol <=> ADP + Phosphatidate (R02240, EC 2.7.1.107). Catalysed by diacylglycerol kinase (ATP): HPOKI102_03530.
  Phosphatidylcholine => 1-Acyl-sn-glycero-3-phosphocholine. Phosphatidylcholine + H2O <=> 1-Acyl-sn-glycero-3-phosphocholine + Fatty acid (R01315, EC 3.1.1.4). Catalysed by phospholipase A1/A2: HPOKI102_04520.
  Phosphatidylcholine => 2-Acyl-sn-glycero-3-phosphocholine. Phosphatidylcholine + H2O <=> 2-Acyl-sn-glycero-3-phosphocholine + Fatty acid (R01316, EC 3.1.1.32). Catalysed by phospholipase A1/A2: HPOKI102_04520.
  sn-Glycerol 3-phosphate <=> Glycerone phosphate. sn-Glycerol 3-phosphate + NAD+ <=> Glycerone phosphate + NADH + H+ (R00842, EC 1.1.1.94). Catalysed by glycerol-3-phosphate dehydrogenase (NAD(P)+): HPOKI102_05030.
  1-Acyl-sn-glycerol 3-phosphate => Phosphatidate. Phosphatidate + CoA <=> 1-Acyl-sn-glycerol 3-phosphate + Acyl-CoA (R02241, EC 2.3.1.51). Catalysed by 1-acyl-sn-glycerol-3-phosphate acyltransferase: HPOKI102_07120.
  sn-Glycerol 3-phosphate <=> Glycerone phosphate. sn-Glycerol 3-phosphate + NADP+ <=> Glycerone phosphate + NADPH + H+ (R00844, EC 1.1.1.94). Catalysed by glycerol-3-phosphate dehydrogenase (NAD(P)+): HPOKI102_05030.
  sn-Glycerol 3-phosphate => 1-Acyl-sn-glycerol 3-phosphate. Acyl phosphate + sn-Glycerol 3-phosphate <=> 1-Acyl-sn-glycerol 3-phosphate + Orthophosphate (R12241, EC 2.3.1.275). Catalysed by acyl phosphate:glycerol-3-phosphate acyltransferase: HPOKI102_07625.
  Phosphatidylserine => 2-Acyl-sn-glycero-3-phosphoserine. Phosphatidylserine + H2O <=> 2-Acyl-sn-glycero-3-phosphoserine + Fatty acid (R04034, EC 3.1.1.32). Catalysed by phospholipase A1/A2: HPOKI102_04520.
  Phosphatidylethanolamine => 1-Acyl-sn-glycero-3-phosphoethanolamine. Phosphatidylethanolamine + H2O <=> 1-Acyl-sn-glycero-3-phosphoethanolamine + Fatty acid (R02053, EC 3.1.1.4). Catalysed by phospholipase A1/A2: HPOKI102_04520.
  Phosphatidylethanolamine => 2-Acyl-sn-glycero-3-phosphoethanolamine. Phosphatidylethanolamine + H2O <=> 2-Acyl-sn-glycero-3-phosphoethanolamine + Fatty acid (R02054, EC 3.1.1.32). Catalysed by phospholipase A1/A2: HPOKI102_04520.
  CDP-diacylglycerol => Phosphatidate. CDP-diacylglycerol + H2O <=> CMP + Phosphatidate (R01797, EC 3.6.1.26). Catalysed by CDP-diacylglycerol pyrophosphatase: HPOKI102_02685.
  CDP-diacylglycerol => Phosphatidylglycerophosphate. CDP-diacylglycerol + sn-Glycerol 3-phosphate <=> CMP + Phosphatidylglycerophosphate (R01801, EC 2.7.8.5). Catalysed by CDP-diacylglycerol---glycerol-3-phosphate 3-phosphatidyltransferase: HPOKI102_02460.
  Phosphatidylglycerophosphate => Phosphatidylglycerol. Phosphatidylglycerophosphate + H2O <=> Phosphatidylglycerol + Orthophosphate (R02029, EC 3.1.3.27). Catalysed by phosphatidylglycerophosphatase A: HPOKI102_03370.

Name of this pathway: Glycerophospholipid metabolism - Helicobacter pylori oki102
KEGG pathway hpyb00564
Class: Metabolism > Lipid metabolism

Modules complete in this genome:
  Phosphatidylethanolamine (PE) biosynthesis, PA => PS => PE (M00093)
